One subsystem of AGORA2 Streptococcus agalactiae GB00012, a genome-scale metabolic model of Streptococcus agalactiae GB00012, version 2.01: 8 reactions and 6 genes.

reaction | equation | compartment | EC | gene rule | PMID
geranylgeranyltranstransferase | 2-trans,6-trans,10-trans-geranylgeranyl diphosphate(3-) + Isopentenyl diphosphate -> all-trans-Pentaprenyl diphosphate + Diphosphate | cytosol | 2.5.1.81 | SAG0302_RS114910 | -
trans-pentaprenyltranstransferase | Isopentenyl diphosphate + all-trans-Pentaprenyl diphosphate -> all-trans-Hexaprenyl diphosphate + Diphosphate | cytosol | 2.5.1.90 | SAG0302_RS114910 | -
trans-hexaprenyltranstransferase | all-trans-Hexaprenyl diphosphate + Isopentenyl diphosphate -> all-trans-Heptaprenyl diphosphate + Diphosphate | cytosol | 2.5.1.30 | unknown gene and SAG0302_RS114910 | -
all-trans-Heptaprenyltransferase | all-trans-Heptaprenyl diphosphate + Isopentenyl diphosphate -> all-trans-Octaprenyl diphosphate + Diphosphate | cytosol | 2.5.1.90 | - | -
dimethylallyl-diphosphate:leachianone-G 2-dimethylallyltransferase | Dimethylallyl diphosphate + Leachianone G <-> Diphosphate + Sophoraflavanone G | cytosol | - | SAG0302_RS112785 | -
2-C-methyl-D-erythritol 4-phosphate cytidylyltransferase | 2-C-methyl-D-erythritol 4-phosphate + CTP + H+ -> 4-(cytidine 5-diphospho)-2-C-methyl-D-erythritol + Diphosphate | cytosol | 2.7.7.60 | SAG0302_RS113490 or WP_001868335.1 | -
4-(cytidine 5-diphospho)-2-C-methyl-D-erythritol kinase | 4-(cytidine 5-diphospho)-2-C-methyl-D-erythritol + ATP -> 2-phospho-4-(cytidine 5-diphospho)-2-C-methyl-D-erythritol + ADP + H+ | cytosol | 2.7.1.148 | SAG0302_RS119105 | -
S-prenyl-L-cysteine:oxygen oxidoreductase | H2O + O2 + Prenyl-L-cysteine -> L-cysteine + Hydrogen peroxide + Prenal | cytosol | - | WP_000438899.1 | -

Genes: SAG0302_RS119105, SAG0302_RS114910, SAG0302_RS112785, SAG0302_RS113490, WP_001868335.1, WP_000438899.1

Subsystem: Terpenoid backbone biosynthesis